Ribosome - Mycobacterium sp. JLS
KEGG pathway mjl03010
Organism: Mycobacterium sp. JLS (Prokaryotes > Bacteria > Actinomycetota > Mycobacterium)
Genes are placed on KEGG's reference pathway by orthology. The organism may not use every step.
Class: Genetic Information Processing > Translation

Genes
  Mjls_3020: SSU ribosomal protein S1P [K02945]
  Mjls_1974: SSU ribosomal protein S2P [K02967]
  Mjls_1046: SSU ribosomal protein S3P [K02982]
  Mjls_1141: SSU ribosomal protein S4P [K02986]
  Mjls_1061: SSU ribosomal protein S5P [K02988]
  Mjls_5746: SSU ribosomal protein S6P [K02990]
  Mjls_1013: SSU ribosomal protein S7P [K02992]
  Mjls_1058: SSU ribosomal protein S8P [K02994]
  Mjls_1158: SSU ribosomal protein S9P [K02996]
  Mjls_1039: SSU ribosomal protein S10P [K02946]
  Mjls_1140: SSU ribosomal protein S11P [K02948]
  Mjls_1012: SSU ribosomal protein S12P [K02950]
  Mjls_1139: SSU ribosomal protein S13P [K02952]
  Mjls_1057: SSU ribosomal protein S14P [K02954]
  Mjls_2082: SSU ribosomal protein S15P [K02956]
  Mjls_1945: SSU ribosomal protein S16P [K02959]
  Mjls_1049: SSU ribosomal protein S17P [K02961]
  Mjls_5744: SSU ribosomal protein S18P [K02963]
  Mjls_1044: SSU ribosomal protein S19P [K02965]
  Mjls_3522: SSU ribosomal protein S20P [K02968]
  Mjls_0952: LSU ribosomal protein L1P [K02863]
  Mjls_1043: LSU ribosomal protein L2P [K02886]
  Mjls_1040: LSU ribosomal protein L3P [K02906]
  Mjls_1041: LSU ribosomal protein L4P [K02926]
  Mjls_1056: LSU ribosomal protein L5P [K02931]
  Mjls_1059: LSU ribosomal protein L6P [K02933]
  Mjls_0995: LSU ribosomal protein L12P [K02935]
  Mjls_5743: LSU ribosomal protein L9P [K02939]
  Mjls_0994: LSU ribosomal protein L10P [K02864]
  Mjls_0951: LSU ribosomal protein L11P [K02867]
  Mjls_1157: LSU ribosomal protein L13P [K02871]
  Mjls_1054: LSU ribosomal protein L14P [K02874]
  Mjls_1063: LSU ribosomal protein L15P [K02876]
  Mjls_1047: LSU ribosomal protein L16P [K02878]
  Mjls_1143: LSU ribosomal protein L17P [K02879]
  Mjls_1060: LSU ribosomal protein L18P [K02881]
  Mjls_1950: LSU ribosomal protein L19P [K02884]
  Mjls_2994: LSU ribosomal protein L20P [K02887]
  Mjls_3555: LSU ribosomal protein L21P [K02888]
  Mjls_1045: LSU ribosomal protein L22P [K02890]
  Mjls_1042: LSU ribosomal protein L23P [K02892]
  Mjls_1055: LSU ribosomal protein L24P [K02895]
  Mjls_4632: LSU ribosomal protein L25P [K02897]
  Mjls_3554: LSU ribosomal protein L27P [K02899]
  Mjls_5116: LSU ribosomal protein L28P [K02902]
  Mjls_1914: LSU ribosomal protein L28P [K02902]
  Mjls_1048: LSU ribosomal protein L29P [K02904]
  Mjls_1062: LSU ribosomal protein L30P [K02907]
  Mjls_3874: LSU ribosomal protein L31P [K02909]
  Mjls_4682: LSU ribosomal protein L32P [K02911]
  Mjls_5115: LSU ribosomal protein L33P [K02913]
  Mjls_0945: LSU ribosomal protein L33P [K02913]
  Mjls_5789: LSU ribosomal protein L34P [K02914]
  Mjls_2995: LSU ribosomal protein L35P [K02916]
  Mjls_1138: LSU ribosomal protein L36P [K02919]
  Mjls_R0021: 16S ribosomal RNA [K01977]
  Mjls_R0038: 16S ribosomal RNA [K01977]
  Mjls_R0037: 23S ribosomal RNA [K01980]
  Mjls_R0020: 23S ribosomal RNA [K01980]
  Mjls_R0019: 5S ribosomal RNA [K01985]
  Mjls_R0036: 5S ribosomal RNA [K01985]
